iNovo_hypo_demeth_2022 (GLBRC/iNovo): Thiamine metabolism
Organism: an organism or community that the file does not name
8 reactions and 7 genes.
The model file names no subsystems; reactions are grouped by the subsystem or pathway that their identifiers have in BiGG, VMH, KEGG or MetaCyc, so a group may be only a fragment of its pathway.

- Aminoimidazole ribotide + S-Adenosyl-L-methionine → 4-Amino-2-methyl-5-(phosphooxymethyl)pyrimidine + 5'-Deoxyadenosine + L-Methionine + Formate + Carbon monoxide in the cytosol. 5-amino-1-(5-phospho-D-ribosyl)imidazole formate-lyase (decarboxylating, 4-amino-2-methyl-5-phosphomethylpyrimidine-forming), encoded by SARO_RS09130.
- ATP + 4-Amino-2-methyl-5-(phosphooxymethyl)pyrimidine → ADP + 4-Amino-5-hydroxymethyl-2-methylpyrimidine diphosphate in the cytosol. ATP:4-amino-2-methyl-5-phosphomethylpyrimidine phosphotransferase, encoded by SARO_RS02405.
- 4-Amino-5-hydroxymethyl-2-methylpyrimidine diphosphate + 2-(2-Carboxy-4-methylthiazol-5-yl)ethyl phosphate + H+ → Thiamine monophosphate + Diphosphate + Carbon dioxide in the cytosol. 2-methyl-4-amino-5-hydroxymethylpyrimidine-diphosphate:2-(2-carboxy-4-methylthiazol-5-yl)ethyl phosphate 2-methyl-4-aminopyrimidine-5-methenyltransferase, encoded by SARO_RS02175 or SARO_RS09845.
- ATP + Thiamine monophosphate → ADP + Thiamin diphosphate in the cytosol. ATP:thiamin-phosphate phosphotransferase, encoded by SARO_RS05330.
- ATP + Thiamin diphosphate → ADP + Thiamin triphosphate in the cytosol. ATP:thiamine-diphosphate phosphotransferase, encoded by not_added.
- Pyruvate + D-Glyceraldehyde 3-phosphate → 1-Deoxy-D-xylulose 5-phosphate + Carbon dioxide in the cytosol. 1-Deoxy-D-xylulose-5-phosphate pyruvate-lyase, encoded by SARO_RS00795.
- NAD+ + Glycine + L-Cysteine + H+ → ADP-5-ethyl-4-methylthiazole-2-carboxylate + Nicotinamide + Alanine + 3 water in the cytosol. NAD+:glycine ADP-D-ribosyltransferase (dehydroalanine-producing), encoded by not_added.
- ADP-5-ethyl-4-methylthiazole-2-carboxylate + water → 2-(2-Carboxy-4-methylthiazol-5-yl)ethyl phosphate + Adenosine 5'-monophosphate in the cytosol. unnamed16, spontaneous (no gene).